1338.85 (emmamglass/Bacterial_Pathogens_GENRE_Database): Porphyrin and chlorophyll metabolism
Organism: Streptococcus intermedius
14 reactions and 17 genes.
The model file names no subsystems; reactions are grouped by the subsystem or pathway that their identifiers have in BiGG, VMH, KEGG or MetaCyc, so a group may be only a fragment of its pathway.
Gene identifiers with a prefix, such as fpa:FPR_29210, appear to be sequence matches in KEGG and can belong to other species.

- Cobalt-precorrin 5B + S-Adenosyl-L-methionine <-> Cobalt-precorrin 6 + S-Adenosyl-homocysteine + H+ in the cytosol. S-Adenosyl-L-Methionine:Cobalt-Precorrin-5B (C1)-Methyltransferase (EC 2.1.1.195), encoded by fpa:FPR_29210 or fpr:FP2_02770 or pth:PTH_0951.
- Precorrin 3B + S-Adenosyl-L-methionine <-> Precorrin 4 + S-Adenosyl-homocysteine + 2 H+ in the cytosol. S-Adenosyl-L-methionine:precorrin-3B C17-methyltransferase (EC 2.1.1.131), encoded by fva:FV113G1_14560.
- Cobalt-precorrin 3 + S-Adenosyl-L-methionine <-> Cobalt-precorrin 4 + S-Adenosyl-homocysteine + H+ in the cytosol. precorrin-3B C17-methyltransferase (EC 2.1.1.131), encoded by fva:FV113G1_14560.
- S-Adenosyl-L-methionine + Cobalt-precorrin 6B <-> Cobalt-precorrin 7 + S-Adenosyl-homocysteine + H+ in the cytosol. rxn07588 (EC 2.1.1.-, 2.1.1.132), encoded by mig:Metig_1024.
- Nicotinate ribonucleotide + Dimethylbenzimidazole <-> Niacin + alpha-Ribazole 5'-phosphate + H+ in the cytosol. CobT (EC 2.4.2.21), encoded by bpl:BURPS1106A_1037 or bpsa:BBU_1201.
- H2O + alpha-Ribazole 5'-phosphate -> alpha-Ribazole + Phosphate in the cytosol. alpha-ribazole 5-phosphate phosphatase (EC 3.1.3.73), encoded by thep:DYI95_010310 or tep:TepRe1_1006.
- Co2+ + Sirohydrochlorin <-> Cobalt-precorrin 2 + 2 H+ in the cytosol. Anaerobic Cobalt Chelatase (EC 4.99.1.3), encoded by lgo:JCM16774_2166 or kal:KALB_1452.
- CoproporphyrinogenIII + 2 S-Adenosyl-L-methionine <-> ProtoporphyrinogenIX + 2 5'-Deoxyadenosine + 2 CO2 + 2 L-Methionine in the cytosol. Coproporphyrinogen-Iii:S-Adenosyl-L-Methionine Oxidoreductase(Decarboxylating) (EC 1.3.98.3, 1.3.99.22), encoded by bwh:A9C19_05950 or grl:LPB144_08830.
- Protoporphyrin + Fe2+ <-> Heme + 2 H+ in the cytosol. FCLT (EC 4.99.1.1), encoded by sib:SIR_0635.
- Adenosyl cobyrinate diamide + 4 H2O + 4 ATP + 4 L-Glutamine <-> Adenosylcobyric acid + 4 ADP + 4 Phosphate + 4 L-Glutamate + 4 H+ in the cytosol. adenosylcobyric acid synthase (glutamine-hydrolysing) (EC 6.3.5.10), encoded by mru:mru_1638.
- tRNA-Glu + ATP + L-Glutamate <-> L-Glutamyl-tRNA-Glu + PPi + AMP + H+ in the cytosol. Glutamate--Trna Ligase (EC 6.1.1.17, 6.1.1.24), encoded by sib:SIR_1686.
- Mg-Protoporphyrin IX 13-monomethyl ester + H2O + A <-> 13(1)-Hydroxy-Mg-protoporphyrin IX 13-monomethyl ester + AH2 in the cytosol. rxn11665, encoded by cyj:Cyan7822_3999.
- 13(1)-Hydroxy-Mg-protoporphyrin IX 13-monomethyl ester + A <-> 13(1)-Oxo-Mg-protoporphyrin IX 13-monomethyl ester + AH2 in the cytosol. rxn11666, encoded by cyj:Cyan7822_3999.
- 13(1)-Oxo-Mg-protoporphyrin IX 13-monomethyl ester + A <-> Divinylprotochlorophyllide + AH2 in the cytosol. rxn11667, encoded by cyj:Cyan7822_3999.